iVS941_fixed (DanniD3/REI601M_lokaverkefni): Nucleotide Metabolism
Organism: an organism or community that the file does not name
7 reactions.
The model file names no subsystems; reactions are grouped by the subsystem or pathway that their identifiers have in BiGG, VMH, KEGG or MetaCyc, so a group may be only a fragment of its pathway.

- AMP C10H12N5O7P + Inorganic triphosphate ⇌ Diphosphate + ADP C10H12N5O10P2 in the cytoplasm. adenylate kinase Inorganic triphosphate (EC 2.7.4.3), no gene assigned.
- ATP C10H12N5O13P3 + Ammonium + UTP C9H11N2O15P3 → 2 H+ + Phosphate + ADP C10H12N5O10P2 + CTP C9H12N3O14P3 in the cytoplasm. CTP synthase NH3 (EC 6.3.4.2), no gene assigned.
- f420-2 + (S)-Dihydroorotate ⇌ f420-2h2 + Orotate C5H3N2O4 in the cytoplasm. dihydroorotic acid dehydrogenase f420, no gene assigned.
- H2O + DATP C10H12N5O12P3 → H+ + Phosphate + DADP C10H12N5O9P2 in the cytoplasm. nucleoside-triphosphatase dATP, no gene assigned.
- H2O + DCTP C9H12N3O13P3 → H+ + Phosphate + DCDP C9H12N3O10P2 in the cytoplasm. nucleoside-triphosphatase dCTP (EC 3.6.1.15), no gene assigned.
- H2O + DUTP C9H11N2O14P3 → H+ + Phosphate + DUDP C9H11N2O11P2 in the cytoplasm. nucleoside-triphosphatase dUTP (EC 3.6.1.15, 3.6.1.39), no gene assigned.
- H2O + DTTP C10H13N2O14P3 → H+ + Phosphate + DTDP C10H13N2O11P2 in the cytoplasm. nucleoside-triphosphatase dTTP (EC 3.6.1.39, 3.6.1.5), no gene assigned.